1631871.0 (lanl/friendlyNets): Glycerolipid metabolism
Organism: Weissella thailandensis
4 reactions and 8 genes.
The model file names no subsystems; reactions are grouped by the subsystem or pathway that their identifiers have in BiGG, VMH, KEGG or MetaCyc, so a group may be only a fragment of its pathway.

1. glycerol:NAD+ 2-oxidoreductase, EC 1.1.1.6
   NAD + Glycerol ⇌ Glycerone + NADH + H+  (cytosol)
   Genes: WP_075269569.1

2. ATP:glycerol 3-phosphotransferase, EC 2.7.1.30
   ATP + Glycerol → ADP + H+ + Glycerol-3-phosphate  (cytosol)
   Genes: WP_075269975.1 or WP_075268920.1 or WP_075268974.1

3. Glycerol:NAD+ oxidoreductase, EC 1.1.1.-, 1.1.1.1, 1.1.1.21
   NAD + Glycerol ⇌ NADH + H+ + D-Glyceraldehyde  (cytosol)
   Genes: WP_075269059.1 or WP_075270379.1 or WP_075270148.1

4. propane-1,3-diol:NAD+ 1-oxidoreductase, EC 1.1.1.202
   1,3-Propanediol + NAD ⇌ 3-Hydroxypropanal + NADH + H+  (cytosol)
   Genes: WP_075270231.1

Genes: WP_075269569.1, WP_075269975.1, WP_075268920.1, WP_075268974.1, WP_075269059.1, WP_075270379.1, WP_075270148.1, WP_075270231.1